Arginine and proline metabolism in Christensenella minuta (metagenomic species pangenome msp_1300c)
Subsystem of Gut microbiome atlas model msp_1300c, a genome-scale metabolic model of Christensenella minuta (metagenomic species pangenome msp_1300c). It holds 5 reactions.
The model file names no subsystems; reactions are grouped by the subsystem or pathway that their identifiers have in BiGG, VMH, KEGG or MetaCyc, so a group may be only a fragment of its pathway.

1. N2-Acetyl-L-ornithine amidohydrolase (rxn00469), EC 3.5.1.14, 3.5.1.16
   H2O + N-Acetylornithine -> Acetate + Ornithine  (cytosol)

2. L-Ornithine carboxy-lyase (rxn00470), EC 4.1.1.17
   Ornithine + H+ -> CO2 + Putrescine  (cytosol)

3. putrescine:2-oxoglutarate aminotransferase (rxn00856), EC 2.6.1.29, 2.6.1.82
   2-Oxoglutarate + Putrescine <-> L-Glutamate + 4-Aminobutanal  (cytosol)

4. Agmatine iminohydrolase (rxn01029), EC 3.5.3.12
   H2O + Agmatine -> NH3 + N-Carbamoylputrescine  (cytosol)

5. L-Arginine,NADPH:oxygen oxidoreductase (nitric-oxide-forming) (rxn14058), EC 1.14.13.39
   3 NADPH + 4 O2 + 2 L-Arginine + 3 H+ <-> 4 H2O + 3 NADP + 2 Citrulline + 2 NO  (cytosol)